Entner-Doudoroff shunt in Megasphaera sp. MJR8396C
Subsystem of 2775506928_genes (wtscott31/megasphaera-mjr8396c-gem), a genome-scale metabolic model of Megasphaera sp. MJR8396C. It holds 5 reactions and 5 genes.

- 6-Phospho-D-gluconate -> H2O + 2-Keto-3-deoxy-6-phosphogluconate in the cytosol. 6-Phospho-D-gluconate hydro-lyase(2-dehydro-3-deoxy-6-phospho-D-gluconate-forming) (EC 4.2.1.12), encoded by 2776381224 or 2776381464.
- 2-Keto-3-deoxy-6-phosphogluconate <-> Pyruvate + Glyceraldehyde3-phosphate in the cytosol. 2-dehydro-3-deoxy-D-gluconate-6-phosphate D-glyceraldehyde-3-phosphate-lyase (EC 4.1.2.55, 4.1.2.14), no gene assigned.
- 2-Dehydro-3-deoxy-D-galactonate 6-phosphate <-> Pyruvate + Glyceraldehyde3-phosphate in the cytosol. 2-dehydro-3-deoxy-D-galactonate-6-phosphate D-glyceraldehyde-3-phosphate-lyase (pyruvate-forming) (EC 4.1.2.55, 4.1.2.14), no gene assigned.
- (2R)-2-hydroxy-4-oxopentanedioate <-> Pyruvate + Glyoxalate in the cytosol. D-4-Hydroxy-2-oxoglutarate glyoxylate-lyase (EC 4.1.1.112), encoded by 2776381754 or 2776382270 or 2776382307.
- 6-Phospho-D-gluconate -> H2O + 2-Dehydro-3-deoxy-D-galactonate 6-phosphate in the cytosol. 6-Phospho-D-gluconate hydro-lyase(2-dehydro-3-deoxy-6-phospho-D-gluconate-forming) (EC 4.2.1.12), encoded by 2776381224 or 2776381464.

Genes: 2776381224, 2776381464, 2776381754, 2776382270, 2776382307